# Cardiolipin Biosynthesis CL(18:1(9Z)/18:1(9Z)/20:4(5Z,8Z,11Z,14Z)/22:6(4Z,7Z,10Z,13Z,16Z,19Z)) (SMP0094536, PW095557)

Organism: Rattus norvegicus
Category: Metabolic

## Summary
Cardiolipin (CL) is an important component of the inner mitochondrial membrane where it constitutes about 20% of the total lipid composition. It is essential for the optimal function of numerous enzymes that are involved in mitochondrial energy metabolism (Wikipedia). Cardiolipin biosynthesis occurs mainly in the mitochondria, but there also exists an alternative synthesis route for CDP-diacylglycerol that takes place in the endoplasmic reticulum. This second route may supplement this pathway. All membrane-localized enzymes are coloured dark green in the image. First, dihydroxyacetone phosphate (or glycerone phosphate) from glycolysis is used by the cytosolic enzyme glycerol-3-phosphate dehydrogenase [NAD(+)] to synthesize sn-glycerol 3-phosphate. Second, the mitochondrial outer membrane enzyme glycerol-3-phosphate acyltransferase esterifies an acyl-group to the sn-1 position of sn-glycerol 3-phosphate to form 1-acyl-sn-glycerol 3-phosphate (lysophosphatidic acid or LPA). Third, the enzyme 1-acyl-sn-glycerol-3-phosphate acyltransferase converts LPA into phosphatidic acid (PA or 1,2-diacyl-sn-glycerol 3-phosphate) by esterifying an acyl-group to the sn-2 position of the glycerol backbone. PA is then transferred to the inner mitochondrial membrane to continue cardiolipin synthesis. Fourth, magnesium-dependent phosphatidate cytidylyltransferase catalyzes the conversion of PA into CDP-diacylglycerol. Fifth, CDP-diacylglycerol--glycerol-3-phosphate 3-phosphatidyltransferase synthesizes phosphatidylglycerophosphate (PGP). Sixth, phosphatidylglycerophosphatase and protein-tyrosine phosphatase dephosphorylates PGP to form phosphatidylglycerol (PG). Last, cardiolipin synthase catalyzes the synthesis of cardiolipin by transferring a phosphatidyl group from a second CDP-diacylglycerol to PG. It requires a divalent metal cation cofactor.

## Reactions and transport
1. NADH + Dihydroxyacetone phosphate + Hydrogen Ion => NAD + Glycerol 3-phosphate; enzyme: Glycerol-3-phosphate dehydrogenase [NAD(+)], cytoplasmic (Gpd1l)
2. Oleoyl-CoA + Glycerol 3-phosphate => Coenzyme A + LPA(18:1(9Z)/0:0); enzyme: Glycerol-3-phosphate acyltransferase 2, mitochondrial (Gpat2)
3. LPA(18:1(9Z)/0:0) + Oleoyl-CoA => Coenzyme A + PA(18:1(9Z)/18:1(9Z)); enzyme: 1-acylglycerol-3-phosphate O-acyltransferase 1
4. Transport: PA(18:1(9Z)/18:1(9Z)) [Mitochondrial Outer Membrane] => PA(18:1(9Z)/18:1(9Z)) [Mitochondrial Inner Membrane]
5. Cytidine triphosphate + PA(18:1(9Z)/18:1(9Z)) => CDP-DG(18:1(9Z)/18:1(9Z)) + Pyrophosphate; enzyme: Phosphatidate cytidylyltransferase (Cds2); EC 2.7.7.41
6. CDP-DG(18:1(9Z)/18:1(9Z)) + Glycerol 3-phosphate => Cytidine monophosphate + PGP(18:1(9Z)/18:1(9Z)); enzyme: CDP-diacylglycerol--glycerol-3-phosphate 3-phosphatidyltransferase (Pgs1); EC 2.7.8.5
7. Water + PGP(18:1(9Z)/18:1(9Z)) => PG(18:1(9Z)/18:1(9Z)) + Phosphate; enzyme: Phosphatidylglycerophosphatase and protein-tyrosine phosphatase 1 (Ptpmt1)
8. CDP-DG(20:4(5Z,8Z,11Z,14Z)/22:6(4Z,7Z,10Z,13Z,16Z,19Z)) + PG(18:1(9Z)/18:1(9Z)) => Cytidine monophosphate + CL(18:1(9Z)/18:1(9Z)/20:4(5Z,8Z,11Z,14Z)/22:6(4Z,7Z,10Z,13Z,16Z,19Z)); enzyme: Cardiolipin synthase (CMP-forming) (Crls1)

## Linked pathways
Glycolysis via Dihydroxyacetone phosphate

## Proteins
Phosphatidate cytidylyltransferase (Cds2, G3V8W2); Phosphatidylglycerophosphatase and protein-tyrosine phosphatase 1 (Ptpmt1, G3V7B6); CDP-diacylglycerol--glycerol-3-phosphate 3-phosphatidyltransferase (Pgs1, D4A5W8); Cardiolipin synthase (CMP-forming) (Crls1, Q5U2V5); Glycerol-3-phosphate dehydrogenase [NAD(+)] (Gpd1l, D3ZAP9); Glycerol-3-phosphate acyltransferase 2, mitochondrial (Gpat2, D3ZI76); 1-acylglycerol-3-phosphate O-acyltransferase 1

## Metabolites
CDP-DG(18:1(9Z)/18:1(9Z)); CDP-DG(20:4(5Z,8Z,11Z,14Z)/22:6(4Z,7Z,10Z,13Z,16Z,19Z)); CL(18:1(9Z)/18:1(9Z)/20:4(5Z,8Z,11Z,14Z)/22:6(4Z,7Z,10Z,13Z,16Z,19Z)); Coenzyme A; Cytidine monophosphate; Cytidine triphosphate; Dihydroxyacetone phosphate; Glycerol 3-phosphate; Hydrogen Ion; LPA(18:1(9Z)/0:0); NAD; NADH; Oleoyl-CoA; PA(18:1(9Z)/18:1(9Z)); PG(18:1(9Z)/18:1(9Z)); PGP(18:1(9Z)/18:1(9Z)); Phosphate; Pyrophosphate; Water